Anaerostipes caccae DSM 14662 (cgj-tang/MAMBO_MCMC_run): Purine catabolism
Organism: Anaerostipes caccae L1-92
5 reactions and 6 genes.
The model file names no subsystems; reactions are grouped by the subsystem or pathway that their identifiers have in BiGG, VMH, KEGG or MetaCyc, so a group may be only a fragment of its pathway.

- 5-amino-1-(5-phospho-D-ribosyl)imidazole-4-carboxylate + proton -> 5-amino-1-(5-phospho-D-ribosyl)imidazole + carbon dioxide in the cytosol. 5aizc decarboxylase (EC 4.1.1.21), encoded by 0000000.0.peg.2586 [g21].
- 5-Hydroxy-2-oxo-4-ureido-2,5-dihydro-1H-imidazole-5-carboxylate + proton -> (R)-Allantoin + carbon dioxide in the cytosol. R06605 (unclear reaction, KEGG), no gene assigned.
- 5-Hydroxy-2-oxo-4-ureido-2,5-dihydro-1H-imidazole-5-carboxylate + proton -> Allantoin + carbon dioxide in the cytosol. 2-oxo-4-hydroxy-4-carboxy-5-ureidoimidazoline decarboxylase (EC 4.1.1.97), no gene assigned.
- 5-Hydroxyisourate + Water <-> Allantoin + carbon dioxide in the cytosol. RE3352 (EC 1.1.1.184), no gene assigned.
- Water + Nicotinamide adenine dinucleotide + Xanthine -> proton + Nicotinamide adenine dinucleotide - reduced + Urate in the cytosol. xanthine:NAD+ oxidoreductase Purine metabolism EC:1.17.1.4, encoded by (0000000.0.peg.195 [g513] and 0000000.0.peg.196 [g514] and 0000000.0.peg.197 [g515]) or (0000000.0.peg.195 [g513] and 0000000.0.peg.196 [g514] and 0000000.0.peg.197 [g515] and 0000000.0.peg.2778 [g516] and 0000000.0.peg.3467 [g517]) or (0000000.0.peg.197 [g515] and 0000000.0.peg.2778 [g516] and 0000000.0.peg.3467 [g517]).